Teichoic acid biosynthesis - Bacillus sp. KICET-3
KEGG pathway bakc00552
Organism: Bacillus sp. KICET-3 (Prokaryotes > Bacteria > Bacilli > Bacillus)
Projected from a reference pathway through KEGG orthologs, so not all of it need apply to this organism.
Only part of this genome's gene assignments is listed here.
Class: Metabolism > Glycan biosynthesis and metabolism

Teichoic acids (TAs) are a class of cell surface glycopolymers found in the cell wall of Gram-positive bacteria. They are anionic polymers consisting of glycerol phosphate (GroP) or ribitol phosphate (RboP) repeat units linked by phosphodiester bonds. There are two types of teichoic acids: wall teichoic acid (WTA), which is attached to peptidoglycan by a disaccharide linkage unit, and lipoteichoic acid (LTA), which is attached to the plasma membrane by the Glc-DAG anchor. The repat units of both WTA and LTA may further be modified by glycosyl residues and/or D-alanine esters, generating structural variations.

## Reactions
* D-Alanine + (DAG)1 (Glc)2 (GlcNAc)1 (Gro)2 (*)1 (P)2 => (Ala)1 (DAG)1 (Glc)2 (GlcNAc)1 (Gro)2 (*)1 (P)2. ATP + D-Alanine + G13185 <=> AMP + Diphosphate + G13186 (R12812, EC 6.1.1.13). Catalysed by D-alanine--poly(phosphoribitol) ligase subunit 1: dltA (R5H20_22050); D-alanine--poly(phosphoribitol) ligase subunit 2: dltC (R5H20_22060).
* D-Alanine + (DAG)1 (Gal)2 (Glc)1 (Gro)2 (*)1 (P)2 => (Ala)1 (DAG)1 (Gal)2 (Glc)1 (Gro)2 (*)1 (P)2. ATP + D-Alanine + G13192 <=> AMP + Diphosphate + G13193 (R12904, EC 6.1.1.13). Catalysed by D-alanine--poly(phosphoribitol) ligase subunit 1: dltA; D-alanine--poly(phosphoribitol) ligase subunit 2: dltC.
* D-Alanine + alpha-Glycosylated WTA => (Ala)1 (Glc)1 (GlcNAc)1 (Gro)2 (ManNAc)1 (*)1 (P)2 (PP-Und)1. ATP + D-Alanine + alpha-Glycosylated WTA <=> AMP + Diphosphate + G13180 (R12863, EC 6.1.1.13). Catalysed by D-alanine--poly(phosphoribitol) ligase subunit 1: dltA; D-alanine--poly(phosphoribitol) ligase subunit 2: dltC.
* D-Alanine + beta-Glycosylated WTA => (Ala)1 (Glc)1 (GlcNAc)1 (Gro)1 (ManNAc)1 (Rib-ol)2 (*)1 (P)3 (PP-Und)1. ATP + D-Alanine + beta-Glycosylated WTA <=> AMP + Diphosphate + G13171 (R12867, EC 6.1.1.13). Catalysed by D-alanine--poly(phosphoribitol) ligase subunit 1: dltA; D-alanine--poly(phosphoribitol) ligase subunit 2: dltC.
* D-Alanine + alpha-O-GlcNAcylated WTA => (Ala)1 (GlcNAc)2 (Gro)2 (ManNAc)1 (Rib-ol)1 (*)1 (P)3 (PP-Und)1. ATP + D-Alanine + alpha-O-GlcNAcylated WTA <=> AMP + Diphosphate + G13175 (R12871, EC 6.1.1.13). Catalysed by D-alanine--poly(phosphoribitol) ligase subunit 1: dltA; D-alanine--poly(phosphoribitol) ligase subunit 2: dltC.
* D-Alanine + beta-O-GlcNAcylated WTA => (Ala)1 (GlcNAc)2 (Gro)2 (ManNAc)1 (Rib-ol)1 (*)1 (P)3 (PP-Und)1. ATP + D-Alanine + beta-O-GlcNAcylated WTA <=> AMP + Diphosphate + G13177 (R12873, EC 6.1.1.13). Catalysed by D-alanine--poly(phosphoribitol) ligase subunit 1: dltA; D-alanine--poly(phosphoribitol) ligase subunit 2: dltC.
* D-Alanine + (GlcNAc)2 (Gro)2 (ManNAc)1 (Rib-ol)1 (*)1 (P)3 (PP-Und)1 => (Ala)1 (GlcNAc)2 (Gro)2 (ManNAc)1 (Rib-ol)1 (*)1 (P)3 (PP-Und)1. ATP + D-Alanine + G13178 <=> AMP + Diphosphate + G13179 (R12875, EC 6.1.1.13). Catalysed by D-alanine--poly(phosphoribitol) ligase subunit 1: dltA; D-alanine--poly(phosphoribitol) ligase subunit 2: dltC.
